One subsystem of EMBL GEMs Thiobacillus denitrificans DSM 12475, a genome-scale metabolic model of Thiobacillus denitrificans DSM 12475: 83 reactions and 56 genes.
The model file names no subsystems; reactions are grouped by the subsystem or pathway that their identifiers have in BiGG, VMH, KEGG or MetaCyc, so a group may be only a fragment of its pathway.

1. Adenylate kinase, EC 2.7.4.3
   AMP + ATP <=> 2 ADP  (cytosol)
   Genes: WP_018077265.1

2. Adentylate kinase (GTP), EC 2.7.4.4
   AMP + GTP <=> ADP + GDP  (cytosol)
   Genes: WP_018077265.1

3. Adenylate cyclase, EC 4.6.1.1
   ATP => CAMP + Diphosphate  (cytosol)
   Genes: WP_018077622.1

4. 3',5'-cyclic-nucleotide phosphodiesterase, EC 3.1.4.53
   CAMP + H2O => AMP + H+  (cytosol)
   Genes: WP_018077146.1

5. ADPribose diphosphatase, EC 3.6.1.13
   ADPribose + H2O => AMP + 2 H+ + Alpha-D-Ribose 5-phosphate  (cytosol)
   Genes: WP_018079350.1 or WP_026177296.1

6. Ap4A synthetase, EC 2.7.7
   2 ATP + H+ => P1,P4-Bis(5'-adenosyl) tetraphosphate + Diphosphate  (cytosol)
   Genes: WP_018078881.1

7. Ap4A hydrolase, EC 3.6.1.41
   P1,P4-Bis(5'-adenosyl) tetraphosphate + H2O => 2 ADP + 2 H+  (cytosol)
   Genes: WP_018076857.1 or WP_018078517.1

8. ATP amine hydrolysis (spontaneous), EC 3.5.4.18
   ATP + H+ + H2O => ITP + Ammonium  (cytosol)
   Genes: none (spontaneous)

9. Adentylate kinase (ITP)
   AMP + ITP <=> ADP + IDP  (cytosol)
   Genes: WP_018077265.1

10. Nucleoside-triphosphatase (ITP), EC 3.6.1.5
   H2O + ITP => H+ + IDP + Phosphate  (cytosol)
   Genes: WP_018076516.1

11. Nucleoside triphosphate pyrophosphorylase (itp), EC 3.6.1.8
   H2O + ITP => H+ + IMP + Diphosphate  (cytosol)
   Genes: WP_018077852.1

12. 5'-nucleotidase (IMP), EC 3.1.3.5
   H2O + IMP => Inosine + Phosphate  (cytosol)
   Genes: WP_018077230.1 or WP_018077512.1

13. Purine-nucleoside phosphorylase (Inosine), EC 2.4.2.15
   Inosine + Phosphate <=> Hypoxanthine + Alpha-D-Ribose 1-phosphate  (cytosol)

14. Hypoxanthine dehydrogenase, EC 1.17.1.4
   H2O + Hypoxanthine + NAD+ => H+ + NADH + Xanthine  (cytosol)
   Genes: WP_018078964.1 or WP_018078965.1 or WP_018078966.1 or WP_018078967.1

15. Purine-nucleoside phosphorylase (Xanthosine), EC 2.4.2.1
   Phosphate + Xanthosine <=> Alpha-D-Ribose 1-phosphate + Xanthine  (cytosol)

16. Purine-nucleoside phosphorylase (Adenosine), EC 2.4.2.1
   Adenosine + Phosphate <=> Adenine + Alpha-D-Ribose 1-phosphate  (cytosol)

17. Adenine phosphoribosyltransferase, EC 2.4.2.8
   Adenine + 5-Phospho-alpha-D-ribose 1-diphosphate => AMP + Diphosphate  (cytosol)

18. Purine-nucleoside phosphorylase (Guanosine), EC 2.4.2.15
   Guanosine + Phosphate <=> Guanine + Alpha-D-Ribose 1-phosphate  (cytosol)

19. Guanine phosphoribosyltransferase, EC 2.4.2.8
   Guanine + 5-Phospho-alpha-D-ribose 1-diphosphate => GMP + Diphosphate  (cytosol)
   Genes: WP_018077552.1

20. Guanylate kinase (GMP:ATP), EC 2.7.4.8
   ATP + GMP <=> ADP + GDP  (cytosol)
   Genes: WP_018077857.1

21. 5'-nucleotidase (GMP), EC 3.1.3.5
   GMP + H2O => Guanosine + Phosphate  (cytosol)
   Genes: WP_018077512.1

22. Purine-nucleoside phosphorylase (Deoxyguanosine), EC 2.4.2.4
   Deoxyguanosine + Phosphate <=> 2-Deoxy-D-ribose 1-phosphate + Guanine  (cytosol)

23. Deoxyuridine phosphorylase, EC 2.4.2.4
   Deoxyuridine + Phosphate <=> 2-Deoxy-D-ribose 1-phosphate + Uracil  (cytosol)

24. Purine-nucleoside phosphorylase (Deoxyinosine), EC 2.4.2.4
   Deoxyinosine + Phosphate <=> 2-Deoxy-D-ribose 1-phosphate + Hypoxanthine  (cytosol)

25. Hypoxanthine phosphoribosyltransferase (Hypoxanthine), EC 2.4.2.8
   Hypoxanthine + 5-Phospho-alpha-D-ribose 1-diphosphate => IMP + Diphosphate  (cytosol)
   Genes: WP_018077552.1

26. Pyrimidine-nucleoside phosphorylase (uracil), EC 2.4.2.3
   Phosphate + Uridine <=> Alpha-D-Ribose 1-phosphate + Uracil  (cytosol)

27. Uracil phosphoribosyltransferase, EC 2.4.2.9
   5-Phospho-alpha-D-ribose 1-diphosphate + Uracil => Diphosphate + UMP  (cytosol)
   Genes: WP_018076788.1 or WP_018078399.1

28. 5'-nucleotidase (UMP), EC 3.1.3.5
   H2O + UMP => Phosphate + Uridine  (cytosol)
   Genes: WP_018077230.1 or WP_018077512.1

29. UMP kinase, EC 2.7.4.4
   ATP + UMP <=> ADP + UDP  (cytosol)
   Genes: WP_018077542.1 or WP_038058013.1

30. Xanthine dehydrogenase, EC 1.17.1.4
   H2O + NAD+ + Xanthine => H+ + NADH + Urate  (cytosol)
   Genes: WP_018078964.1 or WP_018078965.1 or WP_018078966.1 or WP_018078967.1

31. Cytosine deaminase, EC 3.5.4.1
   Cytosine + H+ + H2O => Ammonium + Uracil  (cytosol)
   Genes: WP_018078633.1

32. Cytidylate kinase (CMP), EC 2.7.4.25
   ATP + CMP <=> ADP + CDP  (cytosol)
   Genes: WP_018077542.1 or WP_038058013.1

33. Nucleoside-diphosphate kinase (ATP:CDP), EC 2.7.4.6
   ATP + CDP <=> ADP + CTP  (cytosol)
   Genes: WP_018077265.1 or WP_018077717.1

34. Nucleoside-triphosphatase (CTP), EC 3.6.1.5
   CTP + H2O => CDP + H+ + Phosphate  (cytosol)
   Genes: WP_018076516.1

35. Ribonucleoside-diphosphate reductase (CDP), EC 1.17.4.1
   CDP + Reduced thioredoxin => DCDP + H2O + Oxidized thioredoxin  (cytosol)
   Genes: WP_018076670.1 or WP_018076692.1 or WP_018078157.1 or WP_018079158.1 or (WP_018076394.1 and WP_051068461.1)

36. Cytidylate kinase (dCMP), EC 2.7.4.25
   ATP + DCMP <=> ADP + DCDP  (cytosol)
   Genes: WP_018077542.1 or WP_038058013.1

37. Nucleoside-diphosphate kinase (ATP:dCDP), EC 2.7.4.6
   ATP + DCDP <=> ADP + DCTP  (cytosol)
   Genes: WP_018077265.1 or WP_018077717.1

38. DCTP deaminase, EC 3.5.4.13
   DCTP + H+ + H2O => DUTP + Ammonium  (cytosol)
   Genes: WP_018076278.1

39. DUTP diphosphatase, EC 3.6.1.23
   DUTP + H2O => DUMP + H+ + Diphosphate  (cytosol)
   Genes: WP_018078394.1

40. 5'-nucleotidase (dUMP), EC 3.1.3.89
   DUMP + H2O => Deoxyuridine + Phosphate  (cytosol)
   Genes: WP_018077230.1 or WP_018077512.1

41. Deoxyuridine kinase (ATP:Deoxyuridine), EC 2.7.1.21
   ATP + Deoxyuridine => ADP + DUMP + H+  (cytosol)
   Genes: WP_018076654.1

42. Thymidylate synthase, EC 2.1.1.45
   DUMP + 5,10-Methylenetetrahydrofolate => 7,8-Dihydrofolate + DTMP  (cytosol)
   Genes: WP_018076338.1

43. DTMP kinase, EC 2.7.4.9
   ATP + DTMP <=> ADP + DTDP  (cytosol)
   Genes: WP_018078564.1

44. Nucleoside-diphosphate kinase (ATP:dTDP), EC 2.7.4.6
   ATP + DTDP <=> ADP + DTTP  (cytosol)
   Genes: WP_018077265.1 or WP_018077717.1

45. 5'-nucleotidase (dTMP), EC 3.1.3.89
   DTMP + H2O => Phosphate + Thymidine  (cytosol)
   Genes: WP_018077230.1 or WP_018077512.1

46. Thymidine kinase (ATP:thymidine), EC 2.7.1.21
   ATP + Thymidine => ADP + DTMP + H+  (cytosol)
   Genes: WP_018076654.1

47. Uridylate kinase (dUMP), EC 2.7.4.9
   ATP + DUMP <=> ADP + DUDP  (cytosol)
   Genes: WP_018077542.1

48. Nucleoside-diphosphate kinase (ATP:dUDP), EC 2.7.4.6
   ATP + DUDP <=> ADP + DUTP  (cytosol)
   Genes: WP_018077265.1 or WP_018077717.1

49. Nucleoside triphosphate pyrophosphorylase (dctp), EC 3.6.1.65
   DCTP + H2O => DCMP + H+ + Diphosphate  (cytosol)
   Genes: WP_018076658.1

50. 5'-nucleotidase (dCMP), EC 3.1.3.89
   DCMP + H2O => Deoxycytidine + Phosphate  (cytosol)
   Genes: WP_018077230.1 or WP_018077512.1

51. Deoxycytidine deaminase, EC 3.5.4.5
   Deoxycytidine + H+ + H2O => Deoxyuridine + Ammonium  (cytosol)

52. Nucleoside triphosphate pyrophosphorylase (ctp), EC 3.6.1.8
   CTP + H2O => CMP + H+ + Diphosphate  (cytosol)
   Genes: WP_018076658.1

53. Ribonucleoside triphosphate reductase  CTP, EC 1.17.4.2
   CTP + Reduced thioredoxin => DCTP + H2O + Oxidized thioredoxin  (cytosol)
   Genes: WP_018077528.1 or WP_018077922.1

54. Diguanylate cyclase
   2 GTP => 2 Diphosphate + Cyclic diguanosine monophosphate  (cytosol)
   Genes: WP_018076373.1 or WP_018076389.1 or WP_018076808.1 or WP_018076809.1 or WP_018077148.1 or WP_018077268.1 or WP_018077438.1 or WP_018077670.1 or WP_018077708.1 or WP_018077961.1 or WP_018078368.1 or WP_018078639.1 or WP_026177557.1

55. GTP amine hydrolysis (spontaneous)
   GTP + H+ + H2O => Ammonium + XTP  (cytosol)
   Genes: none (spontaneous)

56. Nucleoside triphosphate pyrophosphorylase (xtp), EC 3.6.1.66
   H2O + XTP => H+ + Diphosphate + Xanthosine 5'-phosphate  (cytosol)
   Genes: WP_018077852.1

57. 5'-nucleotidase (XMP), EC 3.1.3.5
   H2O + Xanthosine 5'-phosphate => Phosphate + Xanthosine  (cytosol)
   Genes: WP_018077230.1 or WP_018077512.1

58. Linear diguanylate phosphodiesterase
   H2O + 5-Phosphoguanylyl(3->5)guanosine => 2 GMP + H+  (cytosol)

59. Nucleoside-diphosphate kinase (ATP:GDP), EC 2.7.4.6
   ATP + GDP <=> ADP + GTP  (cytosol)
   Genes: WP_018077265.1 or WP_018077717.1

60. Nucleoside-diphosphate kinase (ATP:UDP), EC 2.7.4.6
   ATP + UDP <=> ADP + UTP  (cytosol)
   Genes: WP_018077265.1 or WP_018077717.1

61. Ribonucleoside triphosphate reductase  UTP, EC 1.17.4.2
   Reduced thioredoxin + UTP => DUTP + H2O + Oxidized thioredoxin  (cytosol)
   Genes: WP_018077528.1 or WP_018077922.1

62. Nicotinate-nucleotide adenylyltransferase, EC 2.7.7.18
   ATP + H+ + Nicotinate D-ribonucleotide <=> Deamino-NAD+ + Diphosphate  (cytosol)
   Genes: WP_018078202.1

63. 5'-nucleotidase (dIMP)
   DIMP + H2O => Deoxyinosine + Phosphate  (cytosol)
   Genes: WP_018077512.1

64. 5'-nucleotidase (CMP), EC 3.1.3.91
   CMP + H2O => Cytidine + Phosphate  (cytosol)
   Genes: WP_018077230.1 or WP_018077512.1

65. 5'-nucleotidase (AMP), EC 3.1.3.5
   AMP + H2O => Adenosine + Phosphate  (cytosol)
   Genes: WP_018077230.1 or WP_018077512.1

66. Adenosine kinase, EC 2.7.1.74
   Adenosine + ATP => ADP + AMP + H+  (cytosol)
   Genes: WP_018076861.1 or WP_018077265.1

67. Nucleoside-triphosphatase (GTP), EC 3.6.5.6
   GTP + H2O => GDP + H+ + Phosphate  (cytosol)
   Genes: WP_018076516.1

68. Nucleoside triphosphate pyrophosphorylase (gtp), EC 3.6.1.8
   GTP + H2O => GMP + H+ + Diphosphate  (cytosol)
   Genes: WP_018076658.1

69. Ribonucleoside-diphosphate reductase (ADP), EC 1.17.4.1
   ADP + Reduced thioredoxin => DADP + H2O + Oxidized thioredoxin  (cytosol)
   Genes: WP_018076670.1 or WP_018076692.1 or WP_018078157.1 or WP_018079158.1 or (WP_018076394.1 and WP_051068461.1)

70. Deoxyadenylate kinase, EC 2.7.4.3
   ATP + DAMP <=> ADP + DADP  (cytosol)
   Genes: WP_018077265.1 or WP_018078115.1

71. Nucleoside-diphosphate kinase (ATP:dADP), EC 2.7.4.6
   ATP + DADP <=> ADP + DATP  (cytosol)
   Genes: WP_018077265.1 or WP_018077717.1

72. Nucleoside triphosphate pyrophosphorylase (datp), EC 3.6.1.19
   DATP + H2O => DAMP + H+ + Diphosphate  (cytosol)
   Genes: WP_026177622.1

73. 5'-nucleotidase (dAMP), EC 3.1.3.89
   DAMP + H2O => Deoxyadenosine + Phosphate  (cytosol)
   Genes: WP_018077230.1 or WP_018077512.1

74. Deoxyadenosine deaminase, EC 3.5.4.4
   Deoxyadenosine + H+ + H2O => Deoxyinosine + Ammonium  (cytosol)

75. Ribonucleoside-diphosphate reductase (GDP), EC 1.17.4.1
   GDP + Reduced thioredoxin => DGDP + H2O + Oxidized thioredoxin  (cytosol)
   Genes: WP_018076670.1 or WP_018076692.1 or WP_018078157.1 or WP_018079158.1 or (WP_018076394.1 and WP_051068461.1)

76. Deoxyguanylate kinase (dGMP:ATP), EC 2.7.4.8
   ATP + DGMP <=> ADP + DGDP  (cytosol)
   Genes: WP_018077857.1

77. Nucleoside-diphosphate kinase (ATP:dGDP), EC 2.7.4.6
   ATP + DGDP <=> ADP + DGTP  (cytosol)
   Genes: WP_018077265.1 or WP_018077717.1

78. Nucleoside triphosphate pyrophosphorylase (dgtp), EC 3.6.1.19
   DGTP + H2O => DGMP + H+ + Diphosphate  (cytosol)
   Genes: WP_018076658.1

79. 5'-nucleotidase (dGMP), EC 3.1.3.89
   DGMP + H2O => Deoxyguanosine + Phosphate  (cytosol)
   Genes: WP_018077230.1 or WP_018077512.1

80. Nucleoside triphosphate tripolyhydrolase, EC 3.1.5.1
   DGTP + H2O => Deoxyguanosine + Inorganic triphosphate  (cytosol)
   Genes: WP_018077016.1

81. Ribonucleoside-diphosphate reductase (UDP), EC 1.17.4.1
   Reduced thioredoxin + UDP => DUDP + H2O + Oxidized thioredoxin  (cytosol)
   Genes: WP_018076670.1 or WP_018076692.1 or WP_018078157.1 or WP_018079158.1 or (WP_018076394.1 and WP_051068461.1)

82. Ribonucleoside triphosphate reductase  ATP, EC 1.17.4.2
   ATP + Reduced thioredoxin => DATP + H2O + Oxidized thioredoxin  (cytosol)
   Genes: WP_018077528.1 or WP_018077922.1

83. Ribonucleoside triphosphate reductase  GTP, EC 1.17.4.2
   GTP + Reduced thioredoxin => DGTP + H2O + Oxidized thioredoxin  (cytosol)
   Genes: WP_018077528.1 or WP_018077922.1

Subsystem: Nucleotide Salvage Pathway